Path2Models BMID000000140738: Tryptophan metabolism
Organism: Yersinia pestis A1122
7 reactions and 6 genes.
The model assigns no subsystems; reactions are grouped by the KEGG pathway of their KEGG reaction, so a group may be only a fragment of its pathway. Arrows are two-way because the pipeline did not curate directions.

1. (S)-3-Hydroxybutanoyl-CoA hydro-lyase, EC 4.2.1.-, 4.2.1.116, 4.2.1.17, 4.2.1.55
   H2O + crotonoyl-CoA(4-) ⇌ (S)-3-hydroxybutanoyl-CoA(4-)  (intracellular)
   Genes: A1122_07015 or A1122_12310

2. (S)-3-Hydroxybutanoyl-CoA:NAD+ oxidoreductase, EC 1.1.1.157, 1.1.1.211, 1.1.1.35
   H(+) + NADH(2-) + acetoacetyl-CoA(4-) ⇌ (S)-3-hydroxybutanoyl-CoA(4-) + NAD(+)  (intracellular)
   Genes: A1122_07015 or A1122_12310

3. 2-oxoadipate dehydrogenase complex, EC 1.2.1.52, 1.2.4.2, 1.8.1.4, 2.3.1.61
   CoA + 2-oxoadipate(2-) + NAD(+) ⇌ NADH(2-) + CO(2) + glutaryl-CoA(5-)  (intracellular)
   Genes: A1122_19420

4. 5-Hydroxykynurenamine decarboxy-lyase, EC 4.1.1.28
   H(+) + 5-hydroxy-L-kynurenine ⇌ CO(2) + 5-hydroxykynurenamine  (intracellular)
   Genes: A1122_19855

5. 5-Hydroxy-L-tryptophan decarboxy-lyase, EC 4.1.1.28
   H(+) + 5-hydroxy-L-tryptophan zwitterion ⇌ CO(2) + serotonin  (intracellular)
   Genes: A1122_19855

6. L-Tryptophan decarboxy-lyase, EC 4.1.1.28
   H(+) + L-tryptophan zwitterion ⇌ CO(2) + tryptaminium  (intracellular)
   Genes: A1122_19855

7. R02670, EC 1.11.1.21, 1.11.1.6
   2 H(+) + 2 hydrogen peroxide + 2 superoxide + Cinnavalininate ⇌ 2 3-hydroxyanthranilate + 4 dioxygen  (intracellular)
   Genes: A1122_19925 or A1122_09340

Genes: A1122_07015, A1122_12310, A1122_19925, A1122_09340, A1122_19855, A1122_19420